357544.13 (emmamglass/PATHGENN), a genome-scale metabolic model of Helicobacter pylori HPAG1: subsystems with one or two reactions
The model file names no subsystems; reactions are grouped by the subsystem or pathway that their identifiers have in BiGG, VMH, KEGG or MetaCyc, so a group may be only a fragment of its pathway.
Gene identifiers with a prefix, such as hpa:HPAG1_0784, appear to be sequence matches in KEGG and can belong to other species.

- Molybdopterin + ATP ⇌ 5'-O-{[({[(5aR,8R,9aR)-2-amino-4-oxo-6-sulfanyl-7-sulfido-3,5,5a,8,9a,10-hexahydro-4H-pyrano[3,2-g]pteridin-8-yl]methoxy}phosphinato)oxy]phosphinato}adenosine + PPi in the cytosol. ATP:molybdopterin adenylyltransferase (EC 2.7.7.75), encoded by hpa:HPAG1_0784.
- Molybdate + 5'-O-{[({[(5aR,8R,9aR)-2-amino-4-oxo-6-sulfanyl-7-sulfido-3,5,5a,8,9a,10-hexahydro-4H-pyrano[3,2-g]pteridin-8-yl]methoxy}phosphinato)oxy]phosphinato}adenosine + H+ ⇌ Mo-molybdopterin + H2O + AMP in the cytosol. Adenylyl-Molybdopterin:Molybdate Molybdate Transferase (Amp-Forming) (EC 2.10.1.1), encoded by aai:AARI_04680 or hpa:HPAG1_0168.
Subsystem: molybdenum cofactor biosynthesis

- 2 3-Hydroxyanthranilate + 4 O2 → 2 O2- + Cinnavalininate + 2 H2O2 + 2 H+ in the cytosol. Hydorogen-peroxide:hydrogen-peroxide oxidoreductase (EC 1.11.1.21, 1.11.1.6), encoded by hpa:HPAG1_0461 or hpa:HPAG1_0858.
- Indole-3-acetamide + H2O → Indoleacetate + NH3 in the cytosol. Indole Acetamide Hydrolase (EC 3.5.1.4), encoded by hpa:HPAG1_0296 or vei:Veis_0353.
Subsystem: Tryptophan metabolism

- 5-Methylthioadenosine + H2O + H+ ⇌ 5'-Deoxy-5'-methylthioinosine + NH3 in the cytosol. S-Methyl-5'-Thioadenosine Amidohydrolase (EC 3.5.4.31), encoded by mig:Metig_0166.
Subsystem: S-methyl-5'-thioadenosine degradation III

- Glu-tRNA(Gln) + H2O + ATP + L-Glutamine ⇌ Gln-tRNA(Gln) + ADP + Phosphate + L-Glutamate + H+ in the cytosol. Glu-Trna(Gln):L-Glutamine Amido-Ligase(Adp-Forming) (EC 6.3.5.7), encoded by hpa:HPAG1_0816 or hpa:HPAG1_0956 or hpa:HPAG1_0643.
- Asn-tRNA(Asn) + ADP + Phosphate + L-Glutamate + 2 H+ ⇌ Asp-tRNA(Asn) + H2O + ATP + L-Glutamine in the cytosol. Asp-tRNA(Asn):L-glutamine amido-ligase (ADP-forming) (EC 6.3.5.6), encoded by hpa:HPAG1_0816 or hpa:HPAG1_0956 or hpa:HPAG1_0643.
Subsystem: Aminoacyl-tRNA biosynthesis

- ATP + CoA + Propionate → PPi + AMP + H+ + Propionyl-CoA in the cytosol. Propionate--Coa Ligase (EC 6.2.1.1, 6.2.1.17), encoded by hpa:HPAG1_0402 or lok:Loa_02491.
Subsystem: beta-alanine biosynthesis II

- 4-Coumarate + H+ → 4-Vinylphenol + CO2 in the cytosol. phenylacrylic acid decarboxylase (EC 4.1.1.-), encoded by hpa:HPAG1_1437.
- Caffeate + H+ → 3,4-Dihydroxystyrene + CO2 in the cytosol. rxn02415 (EC 4.1.1.-), encoded by hpa:HPAG1_1437.
Subsystem: Phenylpropanoid biosynthesis

- H2O + Trehalose 6-phosphate ⇌ beta-D-Glucose + beta-D-Glucose 6-phosphate in the cytosol. R06113 (EC 3.2.1.122, 3.2.1.93), encoded by elp:P12B_c3817.
Subsystem: trehalose degradation I (low osmolarity)

- L-Aspartate + H+ → beta-Alanine + CO2 in the cytosol. L-Aspartate 1-Carboxy-Lyase (Beta-Alanine-Forming) (EC 4.1.1.11, 4.1.1.15), encoded by hpa:HPAG1_0032 or hey:MWE_1561.
- beta-Alanine + Pantoate + ATP → PAN + PPi + AMP + 2 H+ in the cytosol. Pantoate:Beta-Alanine Ligase (Amp-Forming) (EC 6.3.2.1), encoded by hpa:HPAG1_0006.
Subsystem: beta-Alanine metabolism

- L-Alanine ⇌ D-Alanine in the cytosol. ALAR (EC 5.1.1.1), encoded by hpa:HPAG1_0924.
- ATP + 2 D-Alanine → Ala-Ala + ADP + Phosphate + H+ in the cytosol. ALAALAr (EC 6.3.2.4), encoded by hpa:HPAG1_0722.
Subsystem: D-Alanine metabolism

- Ethyne + H2O + ATP + H+ + Reducedferredoxin ⇌ Ethylene + ADP + Phosphate + Oxidizedferredoxin in the cytosol. Reduced Ferredoxin:Acetylene Oxidoreductase (Atp-Hydrolysing) (EC 1.18.6.1), encoded by cfm:BJL90_12460.
- cis-3-Chloro-2-propene-1-ol + NAD ⇌ cis-3-Chloroallyl aldehyde + NADH + H+ in the cytosol. cis-3-Chloro-2-propene-1-ol:NAD+ oxidoreductase (EC 1.1.1.1), encoded by hya:HY04AAS1_1631.
Subsystem: Chloroalkane and chloroalkene degradation

- CMP-KDO + kdo2-lipid iva ⇌ Kdo3-lipid IVA + CMP + H+ in the cytosol. Cmp-3-Deoxy-D-Manno-Oct-2-Ulosonate:(Kdo)2-Lipid Iva 3-Deoxy-D-Manno-Oct-2-Ulosonate Transferase [(2->8) Glycosidic Bond-Forming] (EC 2.4.99.14), encoded by hpa:HPAG1_0941 or hhl:Halha_2401 or aace:A0U92_05830.
Subsystem: Kdo transfer to lipid IVA III (Chlamydia)

- (+)-chiro-inositol + NAD ⇌ (2R,3R,4S,5S,6R)-2,3,4,5,6-pentahydroxycyclohexanone + NADH + H+ in the cytosol. D-Chiro-Inositol:Nad+ Oxidoreductase (EC 1.1.1.18, 1.1.1.369), encoded by bsau:DWV08_14330.
Subsystem: Inositol phosphate metabolism

- L-Inositol + NAD ⇌ 2-Inosose + NADH + H+ in the cytosol. myo-Inositol:NAD+ 2-oxidoreductase (EC 1.1.1.18), encoded by bsau:DWV08_14330.
- D-Glucose + ATP ⇌ ADP + H+ + D-glucose-6-phosphate in the cytosol. Hexokinase (EC 2.7.1.1, 2.7.1.2), encoded by hpa:HPAG1_1041.
Subsystem: Streptomycin biosynthesis

- 3-Oxostearoyl-CoA + NADPH + H+ ⇌ 3-Hydroxystearoyl-CoA + NADP in the cytosol. rxn07573 (EC 1.1.1.-), encoded by pmx:PERMA_1399 or hpa:HPAG1_0540.
Subsystem: Biosynthesis of unsaturated fatty acids

- H+ + H2CO3 ⇌ H2O + CO2 in the cytosol. Carbonic acid hydro-lyase (EC 4.2.1.1), encoded by hpa:HPAG1_0004 or hpa:HPAG1_1126 or asip:AQUSIP_11000.
Subsystem: cyanate degradation

- UDP-N-acetylglucosamine + Undecaprenylphosphate ⇌ Undecaprenyl diphospho N-acetyl-glucosamine + UMP in the cytosol. Udp-N-Acetyl-D-Glucosamine:Undecaprenyl-Phosphate N-Acetyl-D-Glucosamine Phosphotransferase (EC 2.7.8.33), encoded by hpyg:HPOKI673_00050.
Subsystem: enterobacterial common antigen biosynthesis

- Glucose-1-phosphate + UTP ⇌ PPi + UDP-glucose in the cytosol. GALU (EC 2.7.7.9), encoded by hpa:HPAG1_0631.
Subsystem: Pentose and glucuronate interconversions

- UDP-glucose ⇌ UDP-galactose in the cytosol. 4-epimerase (EC 5.1.3.2), encoded by hpa:HPAG1_1033.
Subsystem: Galactose metabolism

- NH3 + Toxopyrimidine → (4-amino-2-methylpyrimidin-5-yl)methanaminium + H2O + H+ in the cytosol. 4-amino-5-aminomethyl-2-methylpyrimidine aminohydrolase (EC 3.5.99.2), encoded by hpa:HPAG1_1226.
Subsystem: base-degraded thiamine salvage

- Acetoacetate + Succinyl-CoA ⇌ Acetoacetyl-CoA + Succinate in the cytosol. Succinyl-Coa:Acetoacetate Coa-Transferase (EC 2.8.3.5), encoded by bfv:C628_06315 or hpa:HPAG1_0677 or hpa:HPAG1_0676.
Subsystem: Synthesis and degradation of ketone bodies

- Chloral hydrate + NADH + H+ ⇌ Trichloroethanol + H2O + NAD in the cytosol. Trichloroethanol:NAD+ oxidoreductase (EC 1.1.1.1), encoded by hya:HY04AAS1_1631.
Subsystem: Metabolism of xenobiotics by cytochrome P450

- (2-Naphthyl)methanol + NAD ⇌ 2-Naphthaldehyde + NADH + H+ in the cytosol. Alcohol:Nad+ Oxidoreductase (EC 1.1.1.1), encoded by hya:HY04AAS1_1631.
- 1-Naphthalenemethanol + NAD ⇌ 1-Naphthaldehyde + NADH + H+ in the cytosol. 1-Hydroxymethylnaphthalene:Nad+ Oxidoreductase (EC 1.1.1.1), encoded by hya:HY04AAS1_1631.
Subsystem: Naphthalene degradation

- 1-Alcohol + NAD ⇌ RCHO + NADH + H+ in the cytosol. primary_alcohol:NAD+ oxidoreductase (EC 1.1.1.1, 1.1.1.71), encoded by hya:HY04AAS1_1631.
- 2 Acetyl-CoA ⇌ CoA + Acetoacetyl-CoA in the cytosol. Acetyl-Coa C-Acyltransferase, Putative / 3-Ketoacyl-Coa Thiolase, Putative (EC 2.3.1.9), encoded by hpa:HPAG1_0675.
Subsystem: Fatty Acid Degradation

- 3,4-Dihydroxymandelaldehyde + NADH + H+ ⇌ 3,4-Dihydroxyphenylethyleneglycol + NAD in the cytosol. 3,4-Dihydroxyphenylglycolaldehyde Reductase (EC 1.1.1.1), encoded by hya:HY04AAS1_1631.
Subsystem: Tyrosine metabolism

- Retinol + NAD ⇌ Retinal + NADH + H+ in the cytosol. Retinol Dehydrogenase (EC 1.1.1.1, 1.1.1.105), encoded by hya:HY04AAS1_1631.
Subsystem: Retinol metabolism

- D-fructose-6-phosphate + Glyceraldehyde3-phosphate ⇌ D-Xylulose5-phosphate + D-Erythrose4-phosphate in the cytosol. Transketolase, Putative (EC 2.2.1.1), encoded by hpa:HPAG1_0359.
- D-Erythrose4-phosphate + Glycerone-phosphate ⇌ Sedoheptulose 1,7-bisphosphate in the cytosol. Sedoheptulose 1,7-Bisphosphate D-Glyceraldehyde-3-Phosphate-Lyase (EC 4.1.2.-, 4.1.2.13), encoded by hpa:HPAG1_0172.
Subsystem: Carbon fixation in photosynthetic organisms

- Acrylamide + H2O → Acrylate + NH3 in the cytosol. Acrylamidase (EC 3.5.1.4), encoded by hpa:HPAG1_0296 or vei:Veis_0353.
Subsystem: Styrene degradation

- Aminofructose 6-phosphate + ribose-5-phosphate ⇌ Iminoerythrose 4-phosphate + Sedoheptulose7-phosphate in the cytosol. 1-deoxy-1-imino-D-erythrose 4-phosphate synthase (EC 2.2.1.1), encoded by hpa:HPAG1_0359.
Subsystem: Biosynthesis of ansamycins

- 2-Hydroxymuconate ⇌ 4-Oxalocrotonate in the cytosol. 4-oxalocrotonate tautomerase (EC 5.3.2.-, 5.3.2.6), encoded by hpy:HP0924.
Subsystem: Benzoate degradation

- 2-Hydroxy-5-methyl-cis,cis-muconate ⇌ 2-Oxo-5-methyl-cis-muconate in the cytosol. 2-Hydroxy-5-Methyl-Cis,Cis-Muconate 2-Oxo-5-Methyl-Cis-Muconate Isomerase (EC 5.3.2.-), encoded by hpy:HP0924.
Subsystem: Xylene degradation

- Sulfatide + H2O ⇌ Cerebroside + Sulfate + H+ in the cytosol. Sulfatide sulfohydrolase (EC 3.1.6.1, 3.1.6.8), encoded by vir:X953_15095.
Subsystem: Sphingolipid metabolism

- Estrone 3-sulfate + H2O → Estrone + Sulfate + H+ in the cytosol. Estrone 3-sulfate sulfohydrolase (EC 3.1.6.1, 3.1.6.2), encoded by vir:X953_15095.
Subsystem: Steroid hormone biosynthesis

- L-3-Cyanoalanine + L-Glutamate ⇌ gamma-Glutamyl-beta-cyanoalanine + H2O in the cytosol. (5-Glutamyl)-peptide:amino-acid 5-glutamyltransferase (EC 2.3.2.2), encoded by hpa:HPAG1_1056.
- Formamide + H2O → NH3 + Formate in the cytosol. Formamidase (EC 3.5.1.49), encoded by hpa:HPAG1_1180.
Subsystem: Cyanoamino acid metabolism

- Perillyl alcohol + NAD ⇌ Perillaldehyde + NADH + H+ in the cytosol. Perillyl-alcohol:NAD+ oxidoreductase (EC 1.1.1.144), encoded by ag:AAC25032.
Subsystem: Limonene and pinene degradation

- Butyryl-CoA + Acetyl-CoA ⇌ 3-Oxohexanoyl-CoA + CoA in the cytosol. Acetyl-Coa C-Acyltransferase, Putative / 3-Ketoacyl-Coa Thiolase, Putative (EC 2.3.1.16, 2.3.1.9), encoded by hpa:HPAG1_0675.
Subsystem: Fatty acid elongation

- D-Ribulose5-phosphate ⇌ D-Arabinose5-phosphate in the cytosol. D-Arabinose-5-Phosphate Aldose-Ketose-Isomerase (EC 5.3.1.13), encoded by hpa:HPAG1_1354.
Subsystem: superpathway of (Kdo)2-lipid A biosynthesis

- O-Acetyl-L-serine + Selenide ⇌ Selenocysteine + Acetate in the cytosol. O3-Acetyl-L-serine acetate-lyase (adding hydrogen sulfide) (EC 2.5.1.47), encoded by hpa:HPAG1_0107.
Subsystem: superpathway of seleno-compound metabolism

- Lycopene → gamma-Carotene in the cytosol. Lycopene Beta-Cyclase (EC 5.5.1.19), encoded by ava:Ava_4521.
Subsystem: Carotenoid biosynthesis

- GM2 + H2O ⇌ N-Acetyl-beta-D-galactosamine + GM3 in the cytosol. N-Acetyl-D-galactosaminyl-(N-acetylneuraminyl)-D-galactosyl-D- glucosylceramide N-acetylhexosaminohydrolase (EC 3.2.1.52), encoded by gdj:Gdia_1396.
Subsystem: Glycosphingolipid biosynthesis - ganglio series

- 8 NAD(P)+ + (2S)-2,3-bis{[(3R,7R,11R)-3,7,11,15-tetramethylhexadecyl]oxy}propyl phosphate ⇌ 2,3-Bis-O-(geranylgeranyl)glycerol 1-phosphate + 8 NADH-P-OR-NOP + 8 H+ in the cytosol. rxn46348_c (EC 1.3.1.101), no gene assigned.
- 16 Oxidized-ferredoxins + (2S)-2,3-bis{[(3R,7R,11R)-3,7,11,15-tetramethylhexadecyl]oxy}propyl phosphate ⇌ 16 H+ + 2,3-Bis-O-(geranylgeranyl)glycerol 1-phosphate + 16 Reduced-ferredoxins in the cytosol. rxn45744_c, no gene assigned.
Subsystem: archaetidylserine and archaetidylethanolamine biosynthesis

- 2 Reduced-ferredoxins + 3 H+ + H2S + L-Aspartate4-semialdehyde ⇌ 2 Oxidized-ferredoxins + H2O + Homocysteine in the cytosol. rxn41427_c (EC 2.8.1.m), no gene assigned.
Subsystem: L-methionine biosynthesis IV (archaea)

- 16 H2O + 16 ATP + N2 + 8 Reduced-ferredoxins ⇌ 16 ADP + 16 Phosphate + 2 NH3 + 6 H+ + H2 + 8 Oxidized-ferredoxins in the cytosol. NITROGENASE-RXN (EC 1.18.6.1), no gene assigned.
Subsystem: nitrogen fixation I (ferredoxin)

- 6 Reduced-flavodoxins + H2O + ATP + 7 H+ + N2 ⇌ 6 Oxidized-flavodoxins + ADP + Phosphate + 2 NH3 in the cytosol. Reduced Flavodoxin:Dinitrogen Oxidoreductase (Atp-Hydrolysing) (EC 1.19.6.1), no gene assigned.
Subsystem: nitrogen fixation II (flavodoxin)

- Oxalate + 2 Oxidized-ferredoxins ⇌ 2 CO2 + 2 Reduced-ferredoxins in the cytosol. rxn45616_c (EC 1.2.7.10), no gene assigned.
Subsystem: oxalate degradation I

- 2 Fe2+ [extracellular] ⇌ 2 Fe2+ [cytosol]. RXN-9458.ce, no gene assigned.
Subsystem: iron reduction and absorption

- Pyruvate + L-Aspartate4-semialdehyde → Dihydrodipicolinate + 2 H2O + H+ in the cytosol. L-Aspartate-4-Semialdehyde Hydro-Lyase (Adding Pyruvate And Cyclizing) (EC 4.2.1.52), no gene assigned.
Subsystem: L-lysine biosynthesis I

- Nitrite [extracellular] + Nitrate [extracellular] ⇌ Nitrite [cytosol] + Nitrate [cytosol]. nitrate transport in via nitrite antiport, no gene assigned.
Subsystem: nitrate reduction I (denitrification)

- 2 NO ⇌ O2 + N2 in the cytosol. R09996, no gene assigned.
Subsystem: nitrite-dependent anaerobic methane oxidation